EMBL GEMs Pseudomonas monteilii USDA ARS USMARC 56711: Murein Recycling
Organism: Pseudomonas monteilii USDA ARS USMARC 56711
29 reactions and 21 genes.
The model file names no subsystems; reactions are grouped by the subsystem or pathway that their identifiers have in BiGG, VMH, KEGG or MetaCyc, so a group may be only a fragment of its pathway.

1. Murein D,D-endopeptidase (murein3px4p) (periplasm)
   H2O + Two disacharide linked murein units, tripeptide crosslinked tetrapeptide (A2pm->D-ala) (middle of chain) => Two linked disacharide tetrapeptide and tripeptide murein units (uncrosslinked, middle of chain)  (periplasm)
   Genes: WP_060394265.1 or WP_060395674.1

2. Murein lytic transglycosylase (murein4p3p) (periplasm)
   Two linked disacharide tetrapeptide and tripeptide murein units (uncrosslinked, middle of chain) => N-Acetyl-D-glucosamine(anhydrous)N-Acetylmuramyl-tripeptide + N-Acetyl-D-glucosamine(anhydrous)N-Acetylmuramyl-tetrapeptide  (periplasm)
   Genes: WP_060392388.1 or WP_060392765.1 or WP_060393267.1 or WP_060393298.1 or WP_060395195.1

3. GlcNAc-anhMurNAc tripeptide transport in via proton symport (periplasm)
   N-Acetyl-D-glucosamine(anhydrous)N-Acetylmuramyl-tripeptide [periplasm] + H+ [periplasm] => N-Acetyl-D-glucosamine(anhydrous)N-Acetylmuramyl-tripeptide [cytosol] + H+ [cytosol]
   Genes: WP_060392690.1

4. N-Acetyl-D-glucosamine(anhydrous)N-Acetylmuramyl-tripeptide amidase
   N-Acetyl-D-glucosamine(anhydrous)N-Acetylmuramyl-tripeptide + H2O => L-alanine-D-glutamate-meso-2,6-diaminoheptanedioate + N-Acetyl-D-glucosamine(anhydrous)N-Acetylmuramic acid  (cytosol)
   Genes: WP_060392620.1 or WP_060392751.1

5. UDP-N-acetylmuramate:L-alanyl-gamma-D-glutamyl-meso-diaminopimelate ligase
   L-alanine-D-glutamate-meso-2,6-diaminoheptanedioate + ATP + UDP-N-acetylmuramate => ADP + H+ + Phosphate + UDP-N-acetylmuramoyl-L-alanyl-D-gamma-glutamyl-meso-2,6-diaminopimelate  (cytosol)
   Genes: WP_060392373.1

6. N-Acetyl-D-glucosamine(anhydrous)N-Acetylmuramyl beta -1,4-N-acetylglucosaminidase
   N-Acetyl-D-glucosamine(anhydrous)N-Acetylmuramic acid + H2O => N-Acetyl-D-glucosamine + 1,6-anhydrous-N-Acetylmuramate  (cytosol)
   Genes: WP_060393280.1

7. N-acetylglucosamine kinase, EC 2.7.1.59
   N-Acetyl-D-glucosamine + ATP => N-Acetyl-D-glucosamine 6-phosphate + ADP + H+  (cytosol)

8. 1,6-anhydrous-N-Acetylmuramate kinase
   1,6-anhydrous-N-Acetylmuramate + ATP + H2O => N-acetylmuramate 6-phosphate + ADP + H+  (cytosol)
   Genes: WP_060392293.1

9. N-Acetyl-D-glucosamine(anhydrous)N-Acetylmuramyl-tripeptide beta -1,4-N-acetylglucosaminidase
   N-Acetyl-D-glucosamine(anhydrous)N-Acetylmuramyl-tripeptide + H2O => N-Acetyl-D-glucosamine + 1,6-anhydrous-N-Acetylmuramyl-tripeptide  (cytosol)
   Genes: WP_060393280.1

10. Anhydrous-N-Acetylmuramyl-tripeptide amidase
   1,6-anhydrous-N-Acetylmuramyl-tripeptide + H2O => L-alanine-D-glutamate-meso-2,6-diaminoheptanedioate + 1,6-anhydrous-N-Acetylmuramate  (cytosol)
   Genes: WP_060392620.1 or WP_060392751.1

11. N-Acetyl-D-glucosamine(anhydrous)N-Acetylmuramyl-tetrapeptide amidase (periplasm)
   N-Acetyl-D-glucosamine(anhydrous)N-Acetylmuramyl-tetrapeptide + H2O => L-alanine-D-glutamate-meso-2,6-diaminoheptanedioate-D-alanine + N-Acetyl-D-glucosamine(anhydrous)N-Acetylmuramic acid  (periplasm)
   Genes: WP_060395125.1

12. Tetrapeptide (LalaDgluMdapDala) transport via ABC system (periplasm)
   ATP [cytosol] + H2O [cytosol] + L-alanine-D-glutamate-meso-2,6-diaminoheptanedioate-D-alanine [periplasm] => L-alanine-D-glutamate-meso-2,6-diaminoheptanedioate-D-alanine [cytosol] + ADP [cytosol] + H+ [cytosol] + Phosphate [cytosol]

13. Tetrapeptide L,D-carboxypeptidase
   L-alanine-D-glutamate-meso-2,6-diaminoheptanedioate-D-alanine + H2O => L-alanine-D-glutamate-meso-2,6-diaminoheptanedioate + D-Alanine  (cytosol)
   Genes: WP_060392394.1

14. UDP-N-acetylmuramate:L-alanyl-gamma-D-glutamyl-meso-diaminopimelate-D-alanine ligase
   L-alanine-D-glutamate-meso-2,6-diaminoheptanedioate-D-alanine + ATP + UDP-N-acetylmuramate => ADP + H+ + Phosphate + UDP-N-acetylmuramoyl-L-alanyl-D-gamma-glutamyl-meso-2,6-diaminopimelate-D-alanine  (cytosol)
   Genes: WP_060392373.1

15. UDP-N-acetylmuramoyl-L-alanyl-D-gamma-glutamyl-meso-2,6-diaminopimelate-D-alanine L,D-carboxypeptidase
   H2O + UDP-N-acetylmuramoyl-L-alanyl-D-gamma-glutamyl-meso-2,6-diaminopimelate-D-alanine => D-Alanine + UDP-N-acetylmuramoyl-L-alanyl-D-gamma-glutamyl-meso-2,6-diaminopimelate  (cytosol)
   Genes: WP_060392394.1

16. GlcNAc-anhMurNAc transport in via proton symport (periplasm)
   N-Acetyl-D-glucosamine(anhydrous)N-Acetylmuramic acid [periplasm] + H+ [periplasm] => N-Acetyl-D-glucosamine(anhydrous)N-Acetylmuramic acid [cytosol] + H+ [cytosol]
   Genes: WP_060392690.1

17. GlcNAc-anhMurNAc tetrapeptide transport in via proton symport (periplasm)
   N-Acetyl-D-glucosamine(anhydrous)N-Acetylmuramyl-tetrapeptide [periplasm] + H+ [periplasm] => N-Acetyl-D-glucosamine(anhydrous)N-Acetylmuramyl-tetrapeptide [cytosol] + H+ [cytosol]
   Genes: WP_060392690.1

18. N-Acetyl-D-glucosamine(anhydrous)N-Acetylmuramyl-tetrapeptide amidase
   N-Acetyl-D-glucosamine(anhydrous)N-Acetylmuramyl-tetrapeptide + H2O => L-alanine-D-glutamate-meso-2,6-diaminoheptanedioate-D-alanine + N-Acetyl-D-glucosamine(anhydrous)N-Acetylmuramic acid  (cytosol)
   Genes: WP_060392620.1 or WP_060392751.1

19. N-Acetyl-D-glucosamine(anhydrous)N-Acetylmuramyl-tetrapeptide L,D-carboxypeptidase
   N-Acetyl-D-glucosamine(anhydrous)N-Acetylmuramyl-tetrapeptide + H2O => D-Alanine + N-Acetyl-D-glucosamine(anhydrous)N-Acetylmuramyl-tripeptide  (cytosol)
   Genes: WP_060392394.1

20. N-Acetyl-D-glucosamine(anhydrous)N-Acetylmuramyl-tetrapeptide beta -1,4-N-acetylglucosaminidase
   N-Acetyl-D-glucosamine(anhydrous)N-Acetylmuramyl-tetrapeptide + H2O => N-Acetyl-D-glucosamine + 1,6-anhydrous-N-Acetylmuramyl-tetrapeptide  (cytosol)
   Genes: WP_060393280.1

21. Anhydrous-N-Acetylmuramyl-tetrapeptide amidase
   1,6-anhydrous-N-Acetylmuramyl-tetrapeptide + H2O => L-alanine-D-glutamate-meso-2,6-diaminoheptanedioate-D-alanine + 1,6-anhydrous-N-Acetylmuramate  (cytosol)
   Genes: WP_060392620.1 or WP_060392751.1

22. Anhydrous-N-Acetylmuramyl-tetrapeptide L,D-carboxypeptidase
   1,6-anhydrous-N-Acetylmuramyl-tetrapeptide + H2O => D-Alanine + 1,6-anhydrous-N-Acetylmuramyl-tripeptide  (cytosol)
   Genes: WP_060392394.1

23. Murein D,D-endopeptidase (murein5px4p) (periplasm)
   H2O + Two disacharide linked murein units, pentapeptide crosslinked tetrapeptide (A2pm->D-ala) (middle of chain) => Two linked disacharide pentapeptide and tetrapeptide murein units (uncrosslinked, middle of chain)  (periplasm)
   Genes: WP_060394265.1 or WP_060395674.1

24. Murein D,D-endopeptidase (murein4px4px4p) (periplasm)
   H2O + Three disacharide linked murein units (tetrapeptide crosslinked tetrapeptide (A2pm->D-ala) & tetrapeptide corsslinked tetrapeptide (A2pm->D-ala)) (middle of chain) => Three disacharide linked murein units (tetrapeptide crosslinked tetrapeptide (A2pm->D-ala), one uncrosslinked tetrapaptide) (middle of chain)  (periplasm)
   Genes: WP_060394265.1 or WP_060395674.1

25. Murein lytic transglycosylase (murein4px4p4p) (periplasm)
   Three disacharide linked murein units (tetrapeptide crosslinked tetrapeptide (A2pm->D-ala), one uncrosslinked tetrapaptide) (middle of chain) => N-Acetyl-D-glucosamine(anhydrous)N-Acetylmuramyl-tetrapeptide + Two disacharide linked murein units, tetrapeptide corsslinked tetrapeptide (A2pm->D-ala) (middle of chain)  (periplasm)
   Genes: WP_060392388.1 or WP_060392765.1 or WP_060393267.1 or WP_060393298.1 or WP_060395195.1

26. Murein D,D-endopeptidase (murein4px4p) (periplasm)
   H2O + Two disacharide linked murein units, tetrapeptide corsslinked tetrapeptide (A2pm->D-ala) (middle of chain) => Two linked disacharide tetrapeptide murein units (uncrosslinked, middle of chain)  (periplasm)
   Genes: WP_060394265.1 or WP_060395674.1

27. Murein lytic transglycosylase (murein4p4p) (periplasm)
   Two linked disacharide tetrapeptide murein units (uncrosslinked, middle of chain) => 2 N-Acetyl-D-glucosamine(anhydrous)N-Acetylmuramyl-tetrapeptide  (periplasm)
   Genes: WP_060392388.1 or WP_060392765.1 or WP_060393267.1 or WP_060393298.1 or WP_060395195.1

28. Murein L,D-endopeptidase (murein5px3p) (periplasm)
   H2O + Two disacharide linked murein units, pentapeptide corsslinked tripeptide (A2pm->A2pm) (middle of chain) => Two linked disacharide pentapeptide and tripeptide murein units (uncrosslinked, middle of chain)  (periplasm)
   Genes: WP_060392294.1 or WP_060392601.1 or WP_060395265.1 or WP_060395315.1 or WP_060395316.1 or WP_085987447.1

29. Murein lytic transglycosylase (murein3p3p) (periplasm)
   Two linked disacharide tripeptide murein units (uncrosslinked, middle of chain) => 2 N-Acetyl-D-glucosamine(anhydrous)N-Acetylmuramyl-tripeptide  (periplasm)
   Genes: WP_060392388.1 or WP_060392765.1 or WP_060393267.1 or WP_060393298.1 or WP_060395195.1